KBase model GCF_001190745.1: One carbon pool by folate
Organism: Campylobacter gracilis
8 reactions and 5 genes.
The model file names no subsystems; reactions are grouped by the subsystem or pathway that their identifiers have in BiGG, VMH, KEGG or MetaCyc, so a group may be only a fragment of its pathway.

1. 5-methyltetrahydrofolate:NADP+ oxidoreductase (rxn00910_c0), EC 1.5.1.20
   NADP + 5-Methyltetrahydrofolate <-> NADPH + H+ + 5-10-Methylenetetrahydrofolate  (cytosol)
   Genes: CGRAC_RS09460

2. 5,10-methylenetetrahydrofolate:NADP+ oxidoreductase (rxn00907_c0), EC 1.5.1.5
   NADP + 5-10-Methylenetetrahydrofolate <-> NADPH + 5-10-Methenyltetrahydrofolate  (cytosol)
   Genes: CGRAC_RS05635

3. 5,10-Methenyltetrahydrofolate 5-hydrolase(decyclizing) (rxn01211_c0), EC 3.5.4.9
   H2O + 5-10-Methenyltetrahydrofolate <-> H+ + 10-Formyltetrahydrofolate  (cytosol)
   Genes: CGRAC_RS03430 or CGRAC_RS05635

4. Formate:tetrahydrofolate ligase (ADP-forming) (rxn00690_c0), EC 6.3.4.3
   ATP + Formate + Tetrahydrofolate <-> ADP + Phosphate + 10-Formyltetrahydrofolate  (cytosol)
   Genes: CGRAC_RS03430

5. 5-methyltetrahydrofolate:NAD+ oxidoreductase (rxn04954_c0), EC 1.5.1.20
   NAD + 5-Methyltetrahydrofolate <-> NADH + H+ + 5-10-Methylenetetrahydrofolate  (cytosol)
   Genes: CGRAC_RS09460

6. 5-Formyltetrahydrofolate cyclo-ligase (ADP-forming) (rxn01653_c0), EC 6.3.3.2
   ATP + 5-Formyltetrahydrofolate -> ADP + Phosphate + 5-10-Methenyltetrahydrofolate  (cytosol)
   Genes: CGRAC_RS07790

7. 5,6,7,8-Tetrahydrofolate:NADP+ oxidoreductase (rxn00686_c0), EC 1.5.1.3
   NADP + Tetrahydrofolate <-> NADPH + H+ + Dihydrofolate  (cytosol)
   Genes: CGRAC_RS07480

8. Dihydrofolate:NADP+ oxidoreductase (rxn01602_c0), EC 1.5.1.3
   NADP + Dihydrofolate <-> NADPH + H+ + Folate  (cytosol)
   Genes: CGRAC_RS07480